ammonia assimilation cycle III in an organism or community that the file does not name
Subsystem of B_wexlerae (DriesClose/Validation-PaRMMoSaHN), a genome-scale metabolic model of an organism or community that the file does not name. It holds 5 reactions and 2 genes.

- H2O + D-Glutamine -> NH3 + D-Glutamate in the cytosol. D-Glutamine amidohydrolase (EC 3.5.1.38, 3.5.1.2), encoded by KMAKEL_18050.
- NH3 + ATP + Undecaprenyl-diphospho-N-acetylmuramoyl-(N-acetylglucosamine)-L-alanyl-D-glutamyl-L-lysyl-D-alanyl-D-alanine -> Phosphate + H+ + ADP + Undecaprenyl-diphospho-N-acetylmuramoyl-(N-acetylglucosamine)-L-alanyl-D-glutaminyl-L-lysyl-D-alanyl-D-alanine in the cytosol. glutamine synthetase, putative (EC 6.3.1.2), encoded by KMAKEL_01125.
- NH3 + ATP + Undecaprenyl-diphospho-N-acetylmuramoyl--N-acetylglucosamine-L-ala-D-glu-meso-2-6-diaminopimeloyl-D-ala-D-ala -> Phosphate + H+ + ADP + Undecaprenyl-diphospho-N-acetylmuramoyl-(N-acetylglucosamine)-L-alanyl-D-glutaminyl-meso-2,6-diaminopimeloyl-D-alanyl-D-alanine in the cytosol. glutamine synthetase, putative (EC 6.3.1.2), encoded by KMAKEL_01125.
- NH3 + ATP + L-Glutamate -> Phosphate + H+ + ADP + L-Glutamine in the cytosol. L-Glutamate:ammonia ligase (ADP-forming) (EC 6.3.1.2), encoded by KMAKEL_01125.
- H2O + L-Glutamine -> NH3 + L-Glutamate in the cytosol. L-Glutamine amidohydrolase (EC 3.5.1.38, 3.5.1.2), encoded by KMAKEL_18050.

Genes: KMAKEL_01125, KMAKEL_18050